Cardiolipin Biosynthesis CL(i-12:0/i-13:0/a-25:0/18:2(9Z,11Z))[rac] (SMP0495788)

Organism: Mus musculus
Category: Metabolite Pathway / Metabolic

Reactions among these elements
1. Dihydroxyacetone phosphate + NADH => Glycerol 3-phosphate + NAD; catalysed by Glycerol-3-phosphate dehydrogenase [NAD(+)], cytoplasmic (Gpd1)
2. Isododecanoyl-CoA + Glycerol 3-phosphate => Coenzyme A + LysoPA(i-12:0/0:0); catalysed by Glycerol-3-phosphate acyltransferase
3. LysoPA(i-12:0/0:0) + Isotridecanoyl-CoA => PA(i-12:0/i-13:0) + Coenzyme A; catalysed by 1-Acyl-sn-glycerol-3-phosphate acyltransferase epsilon
4. Cytidine triphosphate + PA(i-12:0/i-13:0) => Pyrophosphate + CDP-DG(i-12:0/i-13:0); catalysed by Phosphatidate cytidylyltransferase 2
5. CDP-DG(i-12:0/i-13:0) + Glycerol 3-phosphate => PGP(i-12:0/i-13:0) + Cytidine monophosphate; catalysed by CDP-diacylglycerol--glycerol-3-phosphate 3-phosphatidyltransferase, mitochondrial

Proteins
Glycerol-3-phosphate dehydrogenase [NAD(+)], cytoplasmic (Gpd1, P13707); Glycerol-3-phosphate dehydrogenase [NAD(+)], cytoplasmic (Gpd1, Q5DTS5); 1-Acyl-sn-glycerol-3-phosphate acyltransferase epsilon (Agpat5, Q9D1E8); 1-acyl-sn-glycerol-3-phosphate acyltransferase epsilon (Agpat5, Q8CGN6); Phosphatidate cytidylyltransferase 2 (Cds2, Q99L43); Phosphatidate cytidylyltransferase 2 (Cds2, Q6NSU1); CDP-diacylglycerol--glycerol-3-phosphate 3-phosphatidyltransferase, mitochondrial (Pgs1, Q8BHF7); CDP-diacylglycerol--glycerol-3-phosphate 3-phosphatidyltransferase, mitochondrial (Pgs1, Q8R4R7); Phosphatidylglycerophosphatase and protein-tyrosine phosphatase 1 (Ptpmt1, Q66GT5); Phosphatidylglycerophosphatase and protein-tyrosine phosphatase 1 (Ptpmt1, Q9D622); Glycerol-3-phosphate acyltransferase; Cardiolipin synthase

Genes in the diagram
Gpam, Crls1

Metabolites
CDP-DG(a-25:0/18:2(9Z,11Z)); CDP-DG(i-12:0/i-13:0); Coenzyme A; Cytidine monophosphate; Cytidine triphosphate; Dihydroxyacetone phosphate; Glycerol 3-phosphate; Hydrogen Ion; Isododecanoyl-CoA; Isotridecanoyl-CoA; LysoPA(i-12:0/0:0); NAD; NADH; PA(i-12:0/i-13:0); PG(16:0/16:0); PGP(i-12:0/i-13:0); Phosphate; Pyrophosphate; Water

Description
Cardiolipin (CL) is an important component of the inner mitochondrial membrane where it constitutes about 20% of the total lipid composition. It is essential for the optimal function of numerous enzymes that are involved in mitochondrial energy metabolism (Wikipedia). Cardiolipin biosynthesis occurs mainly in the mitochondria, but there also exists an alternative synthesis route for CDP-diacylglycerol that takes place in the endoplasmic reticulum. This second route may supplement this pathway. All membrane-localized enzymes are coloured dark green in the image. First, dihydroxyacetone phosphate (or glycerone phosphate) from glycolysis is used by the cytosolic enzyme glycerol-3-phosphate dehydrogenase [NAD(+)] to synthesize sn-glycerol 3-phosphate. Second, the mitochondrial outer membrane enzyme glycerol-3-phosphate acyltransferase esterifies an acyl-group to the sn-1 position of sn-glycerol 3-phosphate to form 1-acyl-sn-glycerol 3-phosphate (lysophosphatidic acid or LPA). Third, the enzyme 1-acyl-sn-glycerol-3-phosphate acyltransferase converts LPA into phosphatidic acid (PA or 1,2-diacyl-sn-glycerol 3-phosphate) by esterifying an acyl-group to the sn-2 position of the glycerol backbone. PA is then transferred to the inner mitochondrial membrane to continue cardiolipin synthesis. Fourth, magnesium-dependent phosphatidate cytidylyltransferase catalyzes the conversion of PA into CDP-diacylglycerol. Fifth, CDP-diacylglycerol--glycerol-3-phosphate 3-phosphatidyltransferase synthesizes phosphatidylglycerophosphate (PGP). Sixth, phosphatidylglycerophosphatase and protein-tyrosine phosphatase dephosphorylates PGP to form phosphatidylglycerol (PG). Last, cardiolipin synthase catalyzes the synthesis of cardiolipin by transferring a phosphatidyl group from a second CDP-diacylglycerol to PG. It requires a divalent metal cation cofactor.

References
PMID 3027100, PMID 3755721, PMID 3015943, PMID 1721057, PMID 16682971, PMID 16141072